Vitamin B6 metabolism in Adlercreutzia equolifaciens
Subsystem of 446660.0 (lanl/friendlyNets), a genome-scale metabolic model of Adlercreutzia equolifaciens. It holds 6 reactions and 5 genes.
The model file names no subsystems; reactions are grouped by the subsystem or pathway that their identifiers have in BiGG, VMH, KEGG or MetaCyc, so a group may be only a fragment of its pathway.

1. ATP:pyridoxal 5'-phosphotransferase, EC 2.7.1.35
   Pyridoxal + ATP -> Pyridoxal phosphate + ADP + H+  (cytosol)
   Genes: WP_223900705.1

2. O-Phospho-4-hydroxy-L-threonine phospho-lyase (adding water), EC 4.2.3.1
   4-(Phosphonooxy)-threonine + H2O -> 4-Hydroxy-L-threonine + Phosphate  (cytosol)
   Genes: WP_270355947.1

3. ATP:pyridoxine 5'-phosphotransferase, EC 2.7.1.-, 2.7.1.35
   Pyridoxol + ATP -> Pyridoxine phosphate + ADP + H+  (cytosol)
   Genes: WP_223900705.1

4. ATP:pyridoxal 5'-phosphotransferase, EC 2.7.1.35
   PM + ATP -> Pyridoxamine phosphate + ADP + H+  (cytosol)
   Genes: WP_223900705.1

5. Pyridoxal 5-phosphate synthase
   L-Glutamine + Glyceraldehyde3-phosphate + D-Ribulose5-phosphate -> 3 H2O + Phosphate + Pyridoxal phosphate + L-Glutamate + H+  (cytosol)
   Genes: WP_270358320.1 or WP_270358318.1

6. O-Phospho-4-hydroxy-L-threonine:2-oxoglutarate aminotransferase, EC 2.6.1.52
   2-Oxoglutarate + 4-(Phosphonooxy)-threonine <-> 2-Oxo-3-hydroxy-4-phosphobutanoate + L-Glutamate  (cytosol)
   Genes: WP_270357622.1

Genes: WP_223900705.1, WP_270355947.1, WP_270358320.1, WP_270358318.1, WP_270357622.1